KBase model GCF_001518815.1: Starch and sucrose metabolism
Organism: Pseudomonas oryzihabitans
7 reactions and 5 genes.
The model file names no subsystems; reactions are grouped by the subsystem or pathway that their identifiers have in BiGG, VMH, KEGG or MetaCyc, so a group may be only a fragment of its pathway.

1. Maltose alpha-D-glucosylmutase (rxn01134_c0), EC 5.4.99.16
   Maltose <=> TRHL  (cytosol)
   Genes: APT59_RS10355
   KEGG R06218

2. alpha,alpha-Trehalose glucohydrolase (rxn00007_c0), EC 3.2.1.28
   H2O + TRHL <=> 2 D-Glucose  (cytosol)
   Genes: APT59_RS04910
   KEGG R06103

3. Amylomaltase (maltotetraose) (rxn08127_c0), EC 2.4.1.25, 2.4.1.8, 3.2.1.20
   Maltose + Maltotetraose <=> D-Glucose + Maltopentaose  (cytosol)
   Genes: APT59_RS10400

4. Amylomaltase (maltopentaose) (rxn08128_c0), EC 2.4.1.25, 2.4.1.8, 3.2.1.20
   Maltose + Maltopentaose <=> D-Glucose + Maltohexaose  (cytosol)
   Genes: APT59_RS10400

5. Amylomaltase (maltotriose) (rxn08126_c0), EC 2.4.1.25, 2.4.1.8, 3.2.1.20
   Maltose + Amylotriose <=> D-Glucose + Maltotetraose  (cytosol)
   Genes: APT59_RS10400

6. cellobiose glucohydrolase (rxn00020_c0), EC 3.2.1.21
   H2O + CELB => 2 beta-D-Glucose  (cytosol)
   Genes: APT59_RS05530
   KEGG R06092

7. Trehalose-6-phosphate phosphohydrolase (rxn02004_c0), EC 3.1.3.12
   H2O + Trehalose 6-phosphate => Phosphate + TRHL  (cytosol)
   Genes: APT59_RS02580
   KEGG R06228

Genes: APT59_RS10400, APT59_RS10355, APT59_RS05530, APT59_RS02580, APT59_RS04910